Alanine, aspartate and glutamate metabolism in Escherichia coli IHE3034
Subsystem of Escherichia_47 (cgj-tang/MAMBO_MCMC_run), a genome-scale metabolic model of Escherichia coli IHE3034. It holds 20 reactions and 24 genes.
The model file names no subsystems; reactions are grouped by the subsystem or pathway that their identifiers have in BiGG, VMH, KEGG or MetaCyc, so a group may be only a fragment of its pathway.

- H2O + N-Acetyl-L-aspartate <-> Acetate + L-Aspartate in the cytosol_0. N-Acetyl-L-aspartate amidohydrolase (EC 3.5.1.15), encoded by fig|714962.3.peg.1923.
- H2O + O2 + L-Aspartate -> NH3 + H2O2 + Oxaloacetate in the cytosol_0. L-Aspartic acid:oxygen oxidoreductase (deaminating) (EC 1.4.3.16, 1.4.3.2), encoded by fig|714962.3.peg.2965.
- 2-Oxoglutarate + L-Aspartate <-> L-Glutamate + Oxaloacetate in the cytosol_0. L-Aspartate:2-oxoglutarate aminotransferase (EC 2.6.1.1), encoded by fig|714962.3.peg.1004.
- L-Glutamine + D-fructose-6-phosphate <-> L-Glutamate + D-Glucosamine phosphate in the cytosol_0. L glutamine D fructose 6 phosphate isomerase deaminating (EC 2.6.1.16), encoded by (fig|714962.3.peg.4221) or (fig|714962.3.peg.2572).
- 2 H2O + NAD + 1-Pyrroline-5-carboxylate <-> NADH + L-Glutamate + H+ in the cytosol_0. S 1 pyrroline 5 carboxylate NAD oxidoreductase (EC 1.5.1.12), encoded by fig|714962.3.peg.1080.
- 2-Oxoglutarate + GABA <-> L-Glutamate + 4-Oxobutanoate in the cytosol_0. 4-Aminobutanoate:2-oxoglutarate aminotransferase (EC 2.6.1.19), encoded by fig|714962.3.peg.3070.
- ATP + NH3 + L-Glutamate -> ADP + Phosphate + L-Glutamine + H+ in the cytosol_0. L-Glutamate:ammonia ligase (ADP-forming) (EC 6.3.1.2), encoded by fig|714962.3.peg.4372.
- H2O + ATP + L-Aspartate + L-Glutamine -> PPi + AMP + L-Glutamate + 2 H+ + L-Asparagine in the cytosol_0. L-aspartate:L-glutamine amido-ligase (AMP-forming) (EC 6.3.5.4), encoded by fig|714962.3.peg.685.
- H2O + NADP + L-Glutamate <-> NADPH + NH3 + 2-Oxoglutarate + H+ in the cytosol_0. L-Glutamate:NADP+ oxidoreductase (deaminating) (EC 1.4.1.3, 1.4.1.4), encoded by fig|714962.3.peg.1916.
- NADP + 2 L-Glutamate <-> NADPH + 2-Oxoglutarate + L-Glutamine + H+ in the cytosol_0. L-Glutamate:NADP+ oxidoreductase (transaminating) (EC 1.4.1.13), encoded by ((fig|714962.3.peg.2999) or (fig|714962.3.peg.3670)) and (fig|714962.3.peg.3669).
- H2O + L-Glutamine -> NH3 + L-Glutamate in the cytosol_0. L-Glutamine amidohydrolase (EC 3.5.1.2, 3.5.1.38, 6.3.5.4), encoded by (fig|714962.3.peg.482) or (fig|714962.3.peg.1703).
- L-Glutamate + H+ -> CO2 + GABA in the cytosol_0. L glutamate 1 carboxy lyase 4 aminobutanoate forming (EC 4.1.1.15), encoded by (fig|714962.3.peg.3993) or (fig|714962.3.peg.1680).
- H2O + L-Asparagine -> NH3 + L-Aspartate in the cytosol_0. L-Asparagine amidohydrolase (EC 3.5.1.1, 3.5.1.38), encoded by fig|714962.3.peg.3382.
- ATP + NH3 + L-Aspartate -> PPi + AMP + 2 H+ + L-Asparagine in the cytosol_0. L-Aspartate:ammonia ligase (AMP-forming) (EC 6.3.1.1, 6.3.5.4), encoded by fig|714962.3.peg.4237.
- ATP + L-Aspartate + Citrulline <-> PPi + AMP + 2 H+ + L-Argininosuccinate in the cytosol_0. L-Citrulline:L-aspartate ligase (AMP-forming) (EC 6.3.4.5), encoded by fig|714962.3.peg.3629.
- L-Argininosuccinate <-> L-Arginine + Fumarate in the cytosol_0. 2 Nomega L argininosuccinate arginine lyase fumarate forming (EC 4.3.2.1), encoded by fig|714962.3.peg.4469.
- L-Aspartate <-> NH3 + Fumarate in the cytosol_0. L-Aspartate ammonia-lyase (EC 3.5.1.38, 4.3.1.1), encoded by fig|714962.3.peg.4681.
- H2O + NADP + 4-Oxobutanoate -> NADPH + Succinate + 2 H+ in the cytosol_0. Succinate-semialdehyde:NADP+ oxidoreductase (EC 1.2.1.16, 1.2.1.79), encoded by fig|714962.3.peg.1704.
- H2O + NAD + 4-Oxobutanoate -> NADH + Succinate + 2 H+ in the cytosol_0. Succinate-semialdehyde:NAD+ oxidoreductase (EC 1.2.1.16, 1.2.1.24), encoded by fig|714962.3.peg.1704.
- H2O + 2 ATP + CO2 + NH3 <-> 2 ADP + Phosphate + 3 H+ + Carbamoylphosphate in the cytosol_0. Carbon dioxide ammonia ligase ADP forming carbamate phosphorylating (EC 6.3.4.16, 6.3.4.16-), encoded by fig|714962.3.peg.3191.